Gut microbiome atlas model msp_0368c: D-Glutamine and D-glutamate metabolism
Organism: Aeromonas veronii (metagenomic species pangenome msp_0368c)
4 reactions.
The model file names no subsystems; reactions are grouped by the subsystem or pathway that their identifiers have in BiGG, VMH, KEGG or MetaCyc, so a group may be only a fragment of its pathway.

- L-Glutamate <=> D-Glutamate in the cytosol. L-Glutamate racemase (EC 5.1.1.3), no gene assigned.
- ATP + D-Glutamate + UDP-N-acetylmuramoyl-L-alanine => ADP + Phosphate + H+ + UDP-N-acetylmuramoyl-L-alanyl-D-glutamate in the cytosol. UDP-N-acetylmuramoyl-L-alanine:D-glutamate ligase(ADP-forming) (EC 6.3.2.9), no gene assigned.
- H2O + D-Glutamine => NH3 + D-Glutamate in the cytosol. D-Glutamine amidohydrolase (EC 3.5.1.2, 3.5.1.35, 3.5.1.38), no gene assigned.
- ATP + L-Alanine + UDP-MurNAc => ADP + Phosphate + H+ + UDP-N-acetylmuramoyl-L-alanine in the cytosol. UDP-N-acetylmuramate:L-alanine ligase (ADP-forming) (EC 6.3.2.8), no gene assigned.